A KEGG organism pathway
Organism: Campylobacter jejuni subsp. jejuni S3 (Prokaryotes > Bacteria > Campylobacterota > Campylobacter)
Genes are placed on KEGG's reference pathway by orthology. The organism may not use every step.

## Genes
* fliE (CJS3_0516): Flagellar hook-basal body complex protein FliE [K02408]
* fliF (CJS3_0304): Flagellar M-ring protein fliF [K02409]
* fliG (CJS3_0305): Flagellar motor switch protein FliG [K02410]
* fliH (CJS3_0306): Flagellar assembly protein FliH [K02411]
* fliI (CJS3_0191): Flagellum-specific ATP synthase FliI [K02412; EC 7.4.2.8]
* fliK (CJS3_0041): Flagellar hook-length control protein fliK [K02414]
* fliL (CJS3_1503): Flagellar biosynthesis protein fliL [K02415]
* fliM (CJS3_0060): Flagellar motor switch protein FliM [K02416]
* fliN (CJS3_0059): Flagellar motor switch protein FliN [K02417]
* CJS3_0342: Flagellar motor switch protein FliN [K02417]
* fliP (CJS3_0864): Flagellar biosynthesis protein fliP [K02419]
* fliQ (CJS3_1757): Flagellar biosynthesis protein fliQ [K02420]
* fliR (CJS3_1221): Flagellar biosynthesis protein FliR [K02421]
* flhA (CJS3_0924): Flagellar biosynthesis protein FlhA [K02400]
* flgA (CJS3_0817): Flagellar basal-body P-ring formation protein flgA [K02386]
* flgB (CJS3_0518): Flagellar basal-body rod protein FlgB [K02387]
* flgC (CJS3_0517): Flagellar basal-body rod protein FlgC [K02388]
* flgD (CJS3_0042): Flagellar basal-body rod modification protein FlgD [K02389]
* flgE (CJS3_0043): Flagellar hook protein flgE [K02390]
* flgE-2 (CJS3_1805): Flagellar hook subunit protein [K02390]
* flgF (CJS3_0748): Flagellar basal-body rod protein flgF [K02391]
* flgG (CJS3_0749): Flagellar basal-body rod protein flgG [K02392]
* flgH (CJS3_0738): Flagellar L-ring protein FlgH [K02393]
* flgI (CJS3_1543): Flagellar P-ring protein flgI [K02394]
* CJS3_1544: hypothetical protein [K02395]
* flgK (CJS3_1547): Flagellar hook-associated protein flgK [K02396]
* flgL (CJS3_0928): Flagellar hook-associated protein flgL [K02397]
* CJS3_1075: Putative lipoprotein [K09860]
* CJS3_1074: hypothetical protein [K24346]
* flaC (CJS3_0771): Flagellin C [K02406]
* flaB (CJS3_1433): Flagellin [K02406]
* flaA (CJS3_1434): Flagellin [K02406]
* fliD (CJS3_0538): Flagellar hook-associated protein fliD [K02407]
* fliS (CJS3_0539): Flagellar biosynthesis protein fliS [K02422]
* motA (CJS3_0324): Flagellar motor rotation protein MotA [K02556]
* motB (CJS3_0323): Flagellar motor rotation protein MotB [K02557]
* rpoD (CJS3_1050): RNA polymerase sigma factor RpoD [K03086]
* rpoN (CJS3_0661): RNA polymerase sigma-54 factor RpoN [K03092]
* CJS3_0061: RNA polymerase sigma factor for flagellar operon [K02405]

Name of this pathway: Flagellar assembly - Campylobacter jejuni subsp. jejuni S3
KEGG pathway cjs02040
Class: Cellular Processes > Cell motility
